One subsystem of GCA_025147325.1 (dienerlab/2026_strain_course), a genome-scale metabolic model of an organism or community that the file does not name: 7 reactions and 1 gene.

- 2 Pyruvate + H+ → CO2 + ALCTT in the cytosol. pyruvate:pyruvate acetaldehydetransferase (decarboxylating) (EC 2.2.1.6), encoded by CP102262_1_3344. KEGG R00006; MetaNetX MNXR106335.
- ALCTT + TPP ⇌ Pyruvate + 2-Hydroxyethyl-ThPP in the cytosol. 2-Acetolactate pyruvate-lyase (carboxylating) (EC 2.2.1.6), encoded by CP102262_1_3344. KEGG R03050; MetaNetX MNXR107912.
- Pyruvate + H+ + TPP → CO2 + 2-Hydroxyethyl-ThPP in the cytosol. pyruvate:thiamin diphosphate acetaldehydetransferase (decarboxylating) (EC 2.2.1.6), encoded by CP102262_1_3344. KEGG R00014; MetaNetX MNXR102428.
- 2-Hydroxyethyl-ThPP + 2-Oxobutyrate ⇌ TPP + 2-Aceto-2-hydroxybutanoate in the cytosol. (S)-2-Aceto-2-hydroxybutanoate pyruvate-lyase (carboxylating) (EC 2.2.1.6), encoded by CP102262_1_3344.
- TPP + (2S)-2-hydroxy-2-methyl-3-oxobutanoate ⇌ Pyruvate + 2-Hydroxyethyl-ThPP in the cytosol. (S)-2-Acetolactate pyruvate-lyase (carboxylating) (EC 2.2.1.6), encoded by CP102262_1_3344.
- Pyruvate + H+ + 2-Oxobutyrate → CO2 + 2-Aceto-2-hydroxybutanoate in the cytosol. pyruvate:2-oxobutanoate acetaldehydetransferase (decarboxylating) (EC 2.2.1.6), encoded by CP102262_1_3344.
- 2 Pyruvate + H+ → CO2 + (2S)-2-hydroxy-2-methyl-3-oxobutanoate in the cytosol. pyruvate:pyruvate acetaldehydetransferase (decarboxylating) (EC 2.2.1.6), encoded by CP102262_1_3344.

Subsystem: pyruvate fermentation to (R)-acetoin I